One subsystem of AGORA 1.03 Dysgonomonas gadei ATCC BAA-286, a genome-scale metabolic model of Dysgonomonas gadei ATCC BAA-286: 30 reactions and 11 genes.

reaction | equation | compartment | EC | gene rule | PMID
3-deoxy-D-manno-octulosonic-acid 8-phosphate synthease, reversible | D-Arabinose 5-phosphate + Water + Phosphoenolpyruvate ⇌ 3-Deoxy-D-manno-octulosonate 8-phosphate + hydrogenphosphate | cytosol | - | g.3127.peg.1153 | -
3-deoxy-manno-octulosonate-8-phosphatase | Water + 3-Deoxy-D-manno-octulosonate 8-phosphate → 3-Deoxy-D-manno-2-octulosonate + hydrogenphosphate | cytosol | 3.1.3.45 | g.3127.peg.765 | -
3-deoxy-manno-octulosonate cytidylyltransferase | CTP + 3-Deoxy-D-manno-2-octulosonate → CMP-3-deoxy-D-manno-octulosonate + Diphosphate | cytosol | 2.7.7.38 | g.3127.peg.3344 or g.3127.peg.2482 | -
3-deoxy-D-manno-octulosonic acid transferase | CMP-3-deoxy-D-manno-octulosonate + KDO-lipid IV(A) ⇌ CMP + proton + KDO(2)-lipid IV(A) | cytosol | - | g.3127.peg.1082 | -
Endotoxin Synthesis (lauroyl transferase) | Dodecanoyl-ACP (n-C12:0ACP) + KDO(2)-lipid IV(A) → acyl carrier protein + KDO(2)-lipid IV(A) with laurate | cytosol | 2.3.1.241 | g.3127.peg.3353 | -
Endotoxin Synthesis (myristoyl transferase) | KDO(2)-lipid IV(A) with laurate + Myristoyl-ACP (n-C14:0ACP) → acyl carrier protein + KDO(2)-lipid (A) | cytosol | 2.3.1.243 | unknown gene | -
heptosyltransferase I (LPS core synthesis) | ADP-L-glycero-D-manno-heptose + KDO(2)-lipid (A) → ADP + proton + heptosyl-kdo2-lipidA | cytosol | 2.4 | unknown gene | -
heptosyltransferase II (LPS core synthesis) | ADP-L-glycero-D-manno-heptose + heptosyl-kdo2-lipidA → ADP + proton + heptosyl-heptosyl-kdo2-lipidA | cytosol | 2 | unknown gene | -
LPS heptose kinase I (LPS core synthesis) | ATP + heptosyl-heptosyl-kdo2-lipidA → ADP + proton + phospho-heptosyl-heptosyl-kdo2-lipidA | cytosol | - | unknown gene | -
heptosyltransferase III (LPS core synthesis) | ADP-L-glycero-D-manno-heptose + phospho-heptosyl-heptosyl-kdo2-lipidA → ADP + proton + heptosyl-phospho-heptosyl-heptosyl-kdo2-lipidA | cytosol | - | unknown gene | -
LPS heptose kinase II (LPS core synthesis) | ATP + heptosyl-phospho-heptosyl-heptosyl-kdo2-lipidA → ADP + proton + phospho-heptosyl-phospho-heptosyl-heptosyl-kdo2-lipidA | cytosol | - | unknown gene | -
3-deoxy-D-manno-octulosonic acid transferase III (LPS core biosynthesis) | CMP-3-deoxy-D-manno-octulosonate + phospho-heptosyl-phospho-heptosyl-heptosyl-kdo2-lipidA → CMP + proton + kdo-phospho-heptosyl-phospho-heptosyl-heptosyl-kdo2-lipidA | cytosol | - | unknown gene | -
rhamnosyltransferase I (LPS core biosynthesis) | dTDP-L-rhamnose + kdo-phospho-heptosyl-phospho-heptosyl-heptosyl-kdo2-lipidA → dTDP + proton + inner core oligosaccharide lipid A (E coli) | cytosol | - | unknown gene | -
glucosyltransferase I (LPS core synthesis) | inner core oligosaccharide lipid A (E coli) + UDPglucose → glucosyl-inner core oligosaccharide lipid A + proton + UDP | cytosol | - | unknown gene | -
galactosyltransferase I (LPS core synthesis) | glucosyl-inner core oligosaccharide lipid A + UDPglucose → galactosyl-glucosyl-inner core oligosaccharide lipid A + proton + UDP | cytosol | - | unknown gene | -
glucosyltransferase II (LPS core synthesis) | galactosyl-glucosyl-inner core oligosaccharide lipid A + UDPglucose → glucosyl-galactosyl-glucosyl-inner core oligosaccharide lipid A + proton + UDP | cytosol | - | unknown gene | -
glucosyltransferase III (LPS core synthesis) | glucosyl-galactosyl-glucosyl-inner core oligosaccharide lipid A + UDPglucose → glucosyl-glucosyl-galactosyl-glucosyl-inner core oligosaccharide lipid A + proton + UDP | cytosol | - | unknown gene | -
heptosyltransferase IV (LPS core synthesis) | ADP-L-glycero-D-manno-heptose + glucosyl-glucosyl-galactosyl-glucosyl-inner core oligosaccharide lipid A → ADP + core oligosaccharide lipid A + proton | cytosol | 2.4.1.56 | unknown gene | -
3-deoxy-D-manno-octulosonic acid transferase | CMP-3-deoxy-D-manno-octulosonate + 2,3,23-Tetrakis(beta-hydroxymyristoyl)-D-glucosaminyl-1,6-beta-D-glucosamine 1,4-bisphosphate → CMP + proton + KDO-lipid IV(A) | cytosol | 2.4.99.12 | g.3127.peg.1082 | -
sedoheptulose 7-phosphate isomerase (reversible) | Sedoheptulose 7-phosphate ⇌ D-Glycero-D-manno-heptose 7-phosphate | cytosol | - | unknown gene | -
D-glycero-D-manno-heptose 7-phosphate kinase | ATP + D-Glycero-D-manno-heptose 7-phosphate → ADP + D-Glycero-D-manno-heptose 1,7-bisphosphate + proton | cytosol | - | unknown gene | -
D-glycero-D-manno-heptose 1,7-bisphosphate phosphatase | D-Glycero-D-manno-heptose 1,7-bisphosphate + Water → D-Glycero-D-manno-heptose 1-phosphate + hydrogenphosphate | cytosol | - | unknown gene | -
D-glycero-D-manno-hepose 1-phosphate adenyltransferase | ATP + D-Glycero-D-manno-heptose 1-phosphate + proton → ADP-D-glycero-D-manno-heptose + Diphosphate | cytosol | 2.7.7.70 | unknown gene | -
ADP-D-glycero-D-manno-heptose epimerase | ADP-D-glycero-D-manno-heptose → ADP-L-glycero-D-manno-heptose | cytosol | 5.1.3.20 | unknown gene | -
dTDP-4-dehydrorhamnose reductase, reversible | dTDP-4-dehydro-6-deoxy-L-mannose(2-) + proton + Nicotinamide adenine dinucleotide phosphate - reduced ⇌ dTDP-L-rhamnose + Nicotinamide adenine dinucleotide phosphate | cytosol | - | g.3127.peg.1232 or g.3127.peg.1232 | -
UDP-3-O-acetylglucosamine deacetylase | Water + UDP-3-O-(3-hydroxytetradecanoyl)-N-acetylglucosamine → acetate + UDP-3-O-(3-hydroxytetradecanoyl)-D-glucosamine | cytosol | 3.5.1.108 | unknown gene | -
UDP-3-O-(3-hydroxymyristoyl)glucosamine acyltransferase | (R)-3-Hydroxytetradecanoyl-[acyl-carrier protein] + UDP-3-O-(3-hydroxytetradecanoyl)-D-glucosamine → acyl carrier protein + proton + UDP-2,3-bis(3-hydroxytetradecanoyl)glucosamine | cytosol | 2.3.1.191 | g.3127.peg.884 | -
Lipid A disaccaride synthase | 2,3-Bis(3-hydroxytetradecanoyl)-beta-D-glucosaminyl 1-phosphate + UDP-2,3-bis(3-hydroxytetradecanoyl)glucosamine → proton + Lipid A Disaccharide + UDP | cytosol | 2.4.1.182 | g.3127.peg.505 | -
Tetraacyldisaccharide 4kinase | ATP + Lipid A Disaccharide → ADP + proton + 2,3,23-Tetrakis(beta-hydroxymyristoyl)-D-glucosaminyl-1,6-beta-D-glucosamine 1,4-bisphosphate | cytosol | 2.7.1.130 | g.3127.peg.2973 | -
UDP-sugar hydrolase | Water + UDP-2,3-bis(3-hydroxytetradecanoyl)glucosamine → 2 proton + 2,3-Bis(3-hydroxytetradecanoyl)-beta-D-glucosaminyl 1-phosphate + UMP | cytosol | 3.6.1.54 | g.3127.peg.941 | -

Subsystem: Lipopolysaccharide biosynthesis